Cyanoamino acid metabolism in Methanoculleus marisnigri (strain ATCC 35101 / DSM 1498 / JR1)
Subsystem of Path2Models BMID000000141782, a genome-scale metabolic model of Methanoculleus marisnigri (strain ATCC 35101 / DSM 1498 / JR1). It holds 3 reactions and 6 genes.
The model assigns no subsystems; reactions are grouped by the KEGG pathway of their KEGG reaction, so a group may be only a fragment of its pathway. Arrows are two-way because the pipeline did not curate directions.

1. 5,10-Methylenetetrahydrofolate:glycine hydroxymethyltransferase, EC 2.1.2.1
   (6R)-5,10-methylenetetrahydrofolate + H2O + glycine <=> L-serine + (6S)-5,6,7,8-tetrahydrofolate  (intracellular)
   Genes: glyA [Memar_1833] or MetaCyc_GH7L_1877_MONOMER
   KEGG R00945

2. L-aspartate:ammonia ligase (AMP-forming), EC 6.3.1.1, 6.3.5.4
   H(+) + diphosphate(3-) + AMP + L-asparagine zwitterion <=> NH4(+) + ATP + L-aspartate(1-)  (intracellular)
   Genes: MEMAR_RS03785 [Memar_0774] or asnB [Memar_2057] or MetaCyc_GH7L_789_MONOMER or MetaCyc_GH7L_2106_MONOMER
   KEGG R00483

3. L-Asparagine amidohydrolase, EC 3.5.1.1, 3.5.1.38, 3.5.5.4
   NH4(+) + L-aspartate(1-) <=> L-asparagine zwitterion + H2O  (intracellular)
   Genes: MEMAR_RS03785 [Memar_0774] or asnB [Memar_2057]
   KEGG R00485